Leptolyngbya_sp.O-77 (paromita98/RECONSTRUCTION-OF-GENOME-SCALE-METABOLIC-MODEL): L-leucine degradation III
Organism: an organism or community that the file does not name
21 reactions and 2 genes.

- NAD + Ethanol <=> H+ + NADH + Acetaldehyde in the cytosol. Ethanol:NAD+ oxidoreductase (EC 1.1.1.1), encoded by NZ_AP017367_1_4647411_4644808.
- NAD + Glycerol <=> H+ + NADH + D-Glyceraldehyde in the cytosol. Glycerol:NAD+ oxidoreductase (EC 1.1.1.1), encoded by NZ_AP017367_1_4647411_4644808.
- 2-Oxoglutarate + L-Leucine <=> L-Glutamate + 4MOP in the cytosol. L-Leucine:2-oxoglutarate aminotransferase (EC 2.6.1.42), encoded by NZ_AP017367_1_1129919_1129038.
- 2-Oxoglutarate + L-Valine <=> L-Glutamate + 3-Methyl-2-oxobutanoate in the cytosol. L-Valine:2-oxoglutarate aminotransferase (EC 2.6.1.42), encoded by NZ_AP017367_1_1129919_1129038.
- 2-Oxoglutarate + L-Isoleucine <=> L-Glutamate + 3MOP in the cytosol. L-Isoleucine:2-oxoglutarate aminotransferase (EC 2.6.1.42), encoded by NZ_AP017367_1_1129919_1129038.
- H+ + 3MOP => CO2 + 2-Methylbutanal in the cytosol. (3S)-3-Methyl-2-oxopentanoate carboxy-lyase (EC 4.1.1.72), no gene assigned.
- NAD + Retinol <=> H+ + NADH + Retinal in the cytosol. Retinol:NAD+ oxidoreductase (EC 1.1.1.1), encoded by NZ_AP017367_1_4647411_4644808.
- H+ + NADH + Propanal <=> NAD + Optal in the cytosol. Propane-1,3-diol:NAD+ 1-oxidoreductase (EC 1.1.1.1), encoded by NZ_AP017367_1_4647411_4644808.
- NAD + 2-phenylethanol <=> H+ + NADH + alpha-Tolualdehyde in the cytosol. Phenylethylalcohol:NAD+ oxidoreductase (EC 1.1.1.1), encoded by NZ_AP017367_1_4647411_4644808.
- NAD + Tyrosol <=> H+ + NADH + 4-Hydroxyphenylacetaldehyde in the cytosol. 4-Hydroxyphenylethanol:NAD+ oxidoreductase (EC 1.1.1.1), encoded by NZ_AP017367_1_4647411_4644808.
- NAD + 5beta-Cholestane-3alpha,7alpha,26-triol <=> H+ + NADH + 3alpha,7alpha-Dihydroxy-5beta-cholestan-26-al in the cytosol. rxn03282 (EC 1.1.1.1), encoded by NZ_AP017367_1_4647411_4644808.
- NAD + 3,4-Dihydroxyphenylethyleneglycol <=> H+ + NADH + 3,4-Dihydroxymandelaldehyde in the cytosol. 3,4-Dihydroxyphenylethyleneglycol:NAD+ oxidoreductase (EC 1.1.1.1), encoded by NZ_AP017367_1_4647411_4644808.
- NAD + Isoamyl alcohol <=> H+ + NADH + 3-Methylbutanal in the cytosol. 3-Methylbutanol:NAD(P) oxidoreductase (EC 1.1.1.1), encoded by NZ_AP017367_1_4647411_4644808.
- NAD + 1-Naphthalenemethanol <=> H+ + NADH + 1-Naphthaldehyde in the cytosol. 1-hydroxymethylnaphthalene:NAD+ oxidoreductase (EC 1.1.1.1), encoded by NZ_AP017367_1_4647411_4644808.
- NAD + (2-Naphthyl)methanol <=> H+ + NADH + 2-Naphthaldehyde in the cytosol. (2-naphthyl)methanol:NAD+ oxidoreductase (EC 1.1.1.1), encoded by NZ_AP017367_1_4647411_4644808.
- H+ + NADH + Chloral hydrate => H2O + NAD + Trichloroethanol in the cytosol. Trichloroethanol:NAD+ oxidoreductase (EC 1.1.1.1), encoded by NZ_AP017367_1_4647411_4644808.
- H+ + NADH + Aldophosphamide <=> NAD + Alcophosphamide in the cytosol. alcophosphamide:NAD+ oxidoreductase (EC 1.1.1.1), encoded by NZ_AP017367_1_4647411_4644808.
- NAD + 2-Phenyl-1,3-propanediol monocarbamate <=> H+ + NADH + 3-Carbamoyl-2-phenylpropionaldehyde in the cytosol. 2-phenyl-1,3-propanediol monocarbamate:NAD+ oxidoreductase (EC 1.1.1.1), encoded by NZ_AP017367_1_4647411_4644808.
- NAD + 4-Hydroxy-5-phenyltetrahydro-1,3-oxazin-2-one <=> H+ + NADH + 5-Phenyl-1,3-oxazinane-2,4-dione in the cytosol. 4-hydroxy-5-phenyltetrahydro-1,3-oxazin-2-one:NAD+ oxidoreductase (EC 1.1.1.1), encoded by NZ_AP017367_1_4647411_4644808.
- NAD + trans-3-Chloro-2-propene-1-ol <=> H+ + NADH + 3-Chloroallyl aldehyde in the cytosol. trans-3-Chloro-2-propene-1-ol:NAD+ oxidoreductase (EC 1.1.1.1), encoded by NZ_AP017367_1_4647411_4644808.
- NAD + cis-3-Chloro-2-propene-1-ol <=> H+ + NADH + cis-3-Chloroallyl aldehyde in the cytosol. cis-3-Chloro-2-propene-1-ol:NAD+ oxidoreductase (EC 1.1.1.1), encoded by NZ_AP017367_1_4647411_4644808.